Pathway: Fatty acid metabolism - Lachancea thermotolerans
KEGG pathway lth01212
Organism: Lachancea thermotolerans (Eukaryotes > Fungi > Ascomycetes > Saccharomycetes)
The steps and any description are KEGG's general ones. This genome's genes are matched to them by orthology.
Class: Pathway map

[Fatty acid biosynthesis, elongation (module M00083, complete in this genome)]
1) Acetyl-[acyl-carrier protein] + Malonyl-[acyl-carrier protein] => Acetoacetyl-[acp]. Acetyl-[acyl-carrier protein] + Malonyl-[acyl-carrier protein] <=> Acetoacetyl-[acp] + CO2 + Acyl-carrier protein (R04355, EC 2.3.1.179, 2.3.1.86). Catalysed by fatty acid synthase subunit alpha, fungi type: KLTH0G09526g, KLTH0H03190g; 3-oxoacyl-[acyl-carrier-protein] synthase II: KLTH0A04334g.
2) Acetoacetyl-[acp] => (3R)-3-Hydroxybutanoyl-[acyl-carrier protein]. (3R)-3-Hydroxybutanoyl-[acyl-carrier protein] + NADP+ <=> Acetoacetyl-[acp] + NADPH + H+ (R04533, EC 1.1.1.100, 2.3.1.86). Catalysed by 3-oxoacyl-[acyl-carrier protein] reductase: KLTH0D08448g; fatty acid synthase subunit alpha, fungi type: KLTH0G09526g, KLTH0H03190g.
3) (3R)-3-Hydroxybutanoyl-[acyl-carrier protein] => But-2-enoyl-[acyl-carrier protein]. (3R)-3-Hydroxybutanoyl-[acyl-carrier protein] <=> But-2-enoyl-[acyl-carrier protein] + H2O (R04428, EC 2.3.1.86, 4.2.1.-). Catalysed by fatty acid synthase subunit beta, fungi type: KLTH0D15070g; 3-hydroxyacyl-thioester dehydratase, fungi type: KLTH0H14608g.
4) But-2-enoyl-[acyl-carrier protein] => Butyryl-[acp]. Butyryl-[acp] + NADP+ <=> But-2-enoyl-[acyl-carrier protein] + NADPH + H+ (R04430, EC 2.3.1.86, 1.3.1.-). Catalysed by fatty acid synthase subunit beta, fungi type: KLTH0D15070g; mitochondrial enoyl-[acyl-carrier protein] reductase / trans-2-enoyl-CoA reductase: KLTH0C09020g.
5) Butyryl-[acp] + Malonyl-[acyl-carrier protein] => 3-Oxohexanoyl-[acp]. Butyryl-[acp] + Malonyl-[acyl-carrier protein] <=> 3-Oxohexanoyl-[acp] + CO2 + Acyl-carrier protein (R04952, EC 2.3.1.179, 2.3.1.86). Catalysed by fatty acid synthase subunit alpha, fungi type: KLTH0G09526g, KLTH0H03190g; 3-oxoacyl-[acyl-carrier-protein] synthase II: KLTH0A04334g.
6) 3-Oxohexanoyl-[acp] => (3R)-3-Hydroxyhexanoyl-[acyl-carrier protein]. (3R)-3-Hydroxyhexanoyl-[acyl-carrier protein] + NADP+ <=> 3-Oxohexanoyl-[acp] + NADPH + H+ (R04953, EC 1.1.1.100, 2.3.1.86). Catalysed by 3-oxoacyl-[acyl-carrier protein] reductase: KLTH0D08448g; fatty acid synthase subunit alpha, fungi type: KLTH0G09526g, KLTH0H03190g.
7) (3R)-3-Hydroxyhexanoyl-[acyl-carrier protein] => trans-Hex-2-enoyl-[acp]. (3R)-3-Hydroxyhexanoyl-[acyl-carrier protein] <=> trans-Hex-2-enoyl-[acp] + H2O (R04954, EC 2.3.1.86, 4.2.1.-). Catalysed by fatty acid synthase subunit beta, fungi type: KLTH0D15070g; 3-hydroxyacyl-thioester dehydratase, fungi type: KLTH0H14608g.
8) trans-Hex-2-enoyl-[acp] => Hexanoyl-[acp]. Hexanoyl-[acp] + NADP+ <=> trans-Hex-2-enoyl-[acp] + NADPH + H+ (R04956, EC 2.3.1.86, 1.3.1.-). Catalysed by fatty acid synthase subunit beta, fungi type: KLTH0D15070g; mitochondrial enoyl-[acyl-carrier protein] reductase / trans-2-enoyl-CoA reductase: KLTH0C09020g.
9) Hexanoyl-[acp] + Malonyl-[acyl-carrier protein] => 3-Oxooctanoyl-[acp]. Hexanoyl-[acp] + Malonyl-[acyl-carrier protein] <=> 3-Oxooctanoyl-[acp] + CO2 + Acyl-carrier protein (R04957, EC 2.3.1.179, 2.3.1.86). Catalysed by fatty acid synthase subunit alpha, fungi type: KLTH0G09526g, KLTH0H03190g; 3-oxoacyl-[acyl-carrier-protein] synthase II: KLTH0A04334g.
10) 3-Oxooctanoyl-[acp] => (3R)-3-Hydroxyoctanoyl-[acyl-carrier protein]. (3R)-3-Hydroxyoctanoyl-[acyl-carrier protein] + NADP+ <=> 3-Oxooctanoyl-[acp] + NADPH + H+ (R04536, EC 1.1.1.100, 2.3.1.86). Catalysed by 3-oxoacyl-[acyl-carrier protein] reductase: KLTH0D08448g; fatty acid synthase subunit alpha, fungi type: KLTH0G09526g, KLTH0H03190g.
11) (3R)-3-Hydroxyoctanoyl-[acyl-carrier protein] => trans-Oct-2-enoyl-[acp]. (3R)-3-Hydroxyoctanoyl-[acyl-carrier protein] <=> trans-Oct-2-enoyl-[acp] + H2O (R04537, EC 2.3.1.86, 4.2.1.-). Catalysed by fatty acid synthase subunit beta, fungi type: KLTH0D15070g; 3-hydroxyacyl-thioester dehydratase, fungi type: KLTH0H14608g.
12) trans-Oct-2-enoyl-[acp] => Octanoyl-[acp]. Octanoyl-[acp] + NADP+ <=> trans-Oct-2-enoyl-[acp] + NADPH + H+ (R04959, EC 2.3.1.86, 1.3.1.-). Catalysed by fatty acid synthase subunit beta, fungi type: KLTH0D15070g; mitochondrial enoyl-[acyl-carrier protein] reductase / trans-2-enoyl-CoA reductase: KLTH0C09020g.
13) Octanoyl-[acp] + Malonyl-[acyl-carrier protein] => 3-Oxodecanoyl-[acp]. Octanoyl-[acp] + Malonyl-[acyl-carrier protein] <=> 3-Oxodecanoyl-[acp] + CO2 + Acyl-carrier protein (R04960, EC 2.3.1.179, 2.3.1.86). Catalysed by fatty acid synthase subunit alpha, fungi type: KLTH0G09526g, KLTH0H03190g; 3-oxoacyl-[acyl-carrier-protein] synthase II: KLTH0A04334g.
14) 3-Oxodecanoyl-[acp] => (3R)-3-Hydroxydecanoyl-[acyl-carrier protein]. (3R)-3-Hydroxydecanoyl-[acyl-carrier protein] + NADP+ <=> 3-Oxodecanoyl-[acp] + NADPH (R04534, EC 1.1.1.100, 2.3.1.86). Catalysed by 3-oxoacyl-[acyl-carrier protein] reductase: KLTH0D08448g; fatty acid synthase subunit alpha, fungi type: KLTH0G09526g, KLTH0H03190g.
15) (3R)-3-Hydroxydecanoyl-[acyl-carrier protein] => trans-Dec-2-enoyl-[acp]. (3R)-3-Hydroxydecanoyl-[acyl-carrier protein] <=> trans-Dec-2-enoyl-[acp] + H2O (R04535, EC 2.3.1.86, 4.2.1.-). Catalysed by fatty acid synthase subunit beta, fungi type: KLTH0D15070g; 3-hydroxyacyl-thioester dehydratase, fungi type: KLTH0H14608g.
16) trans-Dec-2-enoyl-[acp] => Decanoyl-[acp]. Decanoyl-[acp] + NADP+ <=> trans-Dec-2-enoyl-[acp] + NADPH + H+ (R04962, EC 2.3.1.86, 1.3.1.-). Catalysed by fatty acid synthase subunit beta, fungi type: KLTH0D15070g; mitochondrial enoyl-[acyl-carrier protein] reductase / trans-2-enoyl-CoA reductase: KLTH0C09020g.
17) Decanoyl-[acp] + Malonyl-[acyl-carrier protein] => 3-Oxododecanoyl-[acp]. Decanoyl-[acp] + Malonyl-[acyl-carrier protein] <=> 3-Oxododecanoyl-[acp] + CO2 + Acyl-carrier protein (R04963, EC 2.3.1.179, 2.3.1.86). Catalysed by fatty acid synthase subunit alpha, fungi type: KLTH0G09526g, KLTH0H03190g; 3-oxoacyl-[acyl-carrier-protein] synthase II: KLTH0A04334g.
18) 3-Oxododecanoyl-[acp] => (3R)-3-Hydroxydodecanoyl-[acyl-carrier protein]. (3R)-3-Hydroxydodecanoyl-[acyl-carrier protein] + NADP+ <=> 3-Oxododecanoyl-[acp] + NADPH + H+ (R04964, EC 1.1.1.100, 2.3.1.86). Catalysed by 3-oxoacyl-[acyl-carrier protein] reductase: KLTH0D08448g; fatty acid synthase subunit alpha, fungi type: KLTH0G09526g, KLTH0H03190g.
19) (3R)-3-Hydroxydodecanoyl-[acyl-carrier protein] => trans-Dodec-2-enoyl-[acp]. (3R)-3-Hydroxydodecanoyl-[acyl-carrier protein] <=> trans-Dodec-2-enoyl-[acp] + H2O (R04965, EC 2.3.1.86, 4.2.1.-). Catalysed by fatty acid synthase subunit beta, fungi type: KLTH0D15070g; 3-hydroxyacyl-thioester dehydratase, fungi type: KLTH0H14608g.
20) trans-Dodec-2-enoyl-[acp] => Dodecanoyl-[acyl-carrier protein]. Dodecanoyl-[acyl-carrier protein] + NADP+ <=> trans-Dodec-2-enoyl-[acp] + NADPH + H+ (R04725, EC 2.3.1.86, 1.3.1.-). Catalysed by fatty acid synthase subunit beta, fungi type: KLTH0D15070g; mitochondrial enoyl-[acyl-carrier protein] reductase / trans-2-enoyl-CoA reductase: KLTH0C09020g.
21) Dodecanoyl-[acyl-carrier protein] + Malonyl-[acyl-carrier protein] => 3-Oxotetradecanoyl-[acp]. Dodecanoyl-[acyl-carrier protein] + Malonyl-[acyl-carrier protein] <=> 3-Oxotetradecanoyl-[acp] + CO2 + Acyl-carrier protein (R04726, EC 2.3.1.179, 2.3.1.86). Catalysed by fatty acid synthase subunit alpha, fungi type: KLTH0G09526g, KLTH0H03190g; 3-oxoacyl-[acyl-carrier-protein] synthase II: KLTH0A04334g.
22) 3-Oxotetradecanoyl-[acp] => (3R)-3-Hydroxytetradecanoyl-[acyl-carrier protein]. (3R)-3-Hydroxytetradecanoyl-[acyl-carrier protein] + NADP+ <=> 3-Oxotetradecanoyl-[acp] + NADPH + H+ (R04566, EC 1.1.1.100, 2.3.1.86). Catalysed by 3-oxoacyl-[acyl-carrier protein] reductase: KLTH0D08448g; fatty acid synthase subunit alpha, fungi type: KLTH0G09526g, KLTH0H03190g.
23) (3R)-3-Hydroxytetradecanoyl-[acyl-carrier protein] => trans-Tetradec-2-enoyl-[acp]. (3R)-3-Hydroxytetradecanoyl-[acyl-carrier protein] <=> trans-Tetradec-2-enoyl-[acp] + H2O (R04568, EC 2.3.1.86, 4.2.1.-). Catalysed by fatty acid synthase subunit beta, fungi type: KLTH0D15070g; 3-hydroxyacyl-thioester dehydratase, fungi type: KLTH0H14608g.
24) trans-Tetradec-2-enoyl-[acp] => Tetradecanoyl-[acp]. Tetradecanoyl-[acp] + NADP+ <=> trans-Tetradec-2-enoyl-[acp] + NADPH + H+ (R04967, EC 2.3.1.86, 1.3.1.-). Catalysed by fatty acid synthase subunit beta, fungi type: KLTH0D15070g; mitochondrial enoyl-[acyl-carrier protein] reductase / trans-2-enoyl-CoA reductase: KLTH0C09020g.
25) Tetradecanoyl-[acp] + Malonyl-[acyl-carrier protein] => 3-Oxohexadecanoyl-[acp]. Tetradecanoyl-[acp] + Malonyl-[acyl-carrier protein] <=> 3-Oxohexadecanoyl-[acp] + CO2 + Acyl-carrier protein (R04968, EC 2.3.1.179, 2.3.1.86). Catalysed by fatty acid synthase subunit alpha, fungi type: KLTH0G09526g, KLTH0H03190g; 3-oxoacyl-[acyl-carrier-protein] synthase II: KLTH0A04334g.
26) 3-Oxohexadecanoyl-[acp] => (3R)-3-Hydroxypalmitoyl-[acyl-carrier protein]. (3R)-3-Hydroxypalmitoyl-[acyl-carrier protein] + NADP+ <=> 3-Oxohexadecanoyl-[acp] + NADPH + H+ (R04543, EC 1.1.1.100, 2.3.1.86). Catalysed by 3-oxoacyl-[acyl-carrier protein] reductase: KLTH0D08448g; fatty acid synthase subunit alpha, fungi type: KLTH0G09526g, KLTH0H03190g.
27) (3R)-3-Hydroxypalmitoyl-[acyl-carrier protein] => trans-Hexadec-2-enoyl-[acp]. (3R)-3-Hydroxypalmitoyl-[acyl-carrier protein] <=> trans-Hexadec-2-enoyl-[acp] + H2O (R04544, EC 2.3.1.86, 4.2.1.-). Catalysed by fatty acid synthase subunit beta, fungi type: KLTH0D15070g; 3-hydroxyacyl-thioester dehydratase, fungi type: KLTH0H14608g.
28) trans-Hexadec-2-enoyl-[acp] => Hexadecanoyl-[acp]. Hexadecanoyl-[acp] + NADP+ <=> trans-Hexadec-2-enoyl-[acp] + NADPH + H+ (R04970, EC 2.3.1.86, 1.3.1.-). Catalysed by fatty acid synthase subunit beta, fungi type: KLTH0D15070g; mitochondrial enoyl-[acyl-carrier protein] reductase / trans-2-enoyl-CoA reductase: KLTH0C09020g.

[Fatty acid biosynthesis, initiation (module M00082, complete in this genome)]
1) Acetyl-CoA => Malonyl-CoA. ATP + Acetyl-CoA + HCO3- <=> ADP + Orthophosphate + Malonyl-CoA (R00742, EC 6.4.1.2). Catalysed by acetyl-CoA carboxylase / biotin carboxylase 1: KLTH0A06050g.
2) Malonyl-CoA => Malonyl-[acyl-carrier protein]. Malonyl-CoA + Acyl-carrier protein <=> CoA + Malonyl-[acyl-carrier protein] (R01626, EC 2.3.1.39, 2.3.1.86). Catalysed by [acyl-carrier-protein] S-malonyltransferase: KLTH0D10450g; fatty acid synthase subunit beta, fungi type: KLTH0D15070g.
3) From the substrate of step 1: Acetyl-CoA => Acetyl-[acyl-carrier protein]. Acetyl-CoA + Acyl-carrier protein <=> CoA + Acetyl-[acyl-carrier protein] (R01624, EC 2.3.1.86). Catalysed by fatty acid synthase subunit beta, fungi type: KLTH0D15070g.
4) Acetyl-[acyl-carrier protein] + Malonyl-[acyl-carrier protein] => Acetoacetyl-[acp]. Reaction R04355 (KLTH0G09526g, KLTH0H03190g, KLTH0A04334g), as in step 1 of module M00083.

[beta-Oxidation (module M00087, partly present)]
1) Palmitoyl-CoA => trans-Hexadec-2-enoyl-CoA. Palmitoyl-CoA + FAD <=> trans-Hexadec-2-enoyl-CoA + FADH2 (R01279, EC 1.3.3.6). Catalysed by acyl-CoA oxidase: KLTH0G01914g.
2) trans-Hexadec-2-enoyl-CoA <=> (S)-3-Hydroxyhexadecanoyl-CoA. Reaction R04738. No gene is listed for this step.
3) (S)-3-Hydroxyhexadecanoyl-CoA <=> 3-Oxopalmitoyl-CoA. Reaction R04737. No gene is listed for this step.
4) 3-Oxopalmitoyl-CoA <=> Tetradecanoyl-CoA + Acetyl-CoA. Tetradecanoyl-CoA + Acetyl-CoA <=> CoA + 3-Oxopalmitoyl-CoA (R03991, EC 2.3.1.16). Catalysed by acetyl-CoA acyltransferase 1: KLTH0E00682g.
5) Tetradecanoyl-CoA => trans-Tetradec-2-enoyl-CoA. Tetradecanoyl-CoA + FAD <=> trans-Tetradec-2-enoyl-CoA + FADH2 (R03990, EC 1.3.3.6). Catalysed by acyl-CoA oxidase: KLTH0G01914g.
6) trans-Tetradec-2-enoyl-CoA <=> (S)-3-Hydroxytetradecanoyl-CoA. Reaction R04740. No gene is listed for this step.
7) (S)-3-Hydroxytetradecanoyl-CoA <=> 3-Oxotetradecanoyl-CoA. Reaction R04739. No gene is listed for this step.
8) 3-Oxotetradecanoyl-CoA <=> Lauroyl-CoA + Acetyl-CoA. Lauroyl-CoA + Acetyl-CoA <=> CoA + 3-Oxotetradecanoyl-CoA (R03858, EC 2.3.1.16). Catalysed by acetyl-CoA acyltransferase 1: KLTH0E00682g.
9) Lauroyl-CoA => 2-trans-Dodecenoyl-CoA. Lauroyl-CoA + FAD <=> 2-trans-Dodecenoyl-CoA + FADH2 (R03857, EC 1.3.3.6). Catalysed by acyl-CoA oxidase: KLTH0G01914g.
10) 2-trans-Dodecenoyl-CoA <=> (S)-3-Hydroxydodecanoyl-CoA. Reaction R04170. No gene is listed for this step.
11) (S)-3-Hydroxydodecanoyl-CoA <=> 3-Oxododecanoyl-CoA. Reaction R04741. No gene is listed for this step.
12) 3-Oxododecanoyl-CoA <=> Decanoyl-CoA + Acetyl-CoA. Decanoyl-CoA + Acetyl-CoA <=> CoA + 3-Oxododecanoyl-CoA (R04742, EC 2.3.1.16). Catalysed by acetyl-CoA acyltransferase 1: KLTH0E00682g.
13) Decanoyl-CoA => trans-Dec-2-enoyl-CoA. Decanoyl-CoA + FAD <=> trans-Dec-2-enoyl-CoA + FADH2 (R04754, EC 1.3.3.6). Catalysed by acyl-CoA oxidase: KLTH0G01914g.
14) trans-Dec-2-enoyl-CoA <=> (S)-Hydroxydecanoyl-CoA. Reaction R04744. No gene is listed for this step.
15) (S)-Hydroxydecanoyl-CoA <=> 3-Oxodecanoyl-CoA. Reaction R04743. No gene is listed for this step.
16) 3-Oxodecanoyl-CoA <=> Octanoyl-CoA + Acetyl-CoA. Octanoyl-CoA + Acetyl-CoA <=> CoA + 3-Oxodecanoyl-CoA (R03778, EC 2.3.1.16). Catalysed by acetyl-CoA acyltransferase 1: KLTH0E00682g.
17) Octanoyl-CoA => trans-Oct-2-enoyl-CoA. Octanoyl-CoA + FAD <=> trans-Oct-2-enoyl-CoA + FADH2 (R03777, EC 1.3.3.6). Catalysed by acyl-CoA oxidase: KLTH0G01914g.
18) trans-Oct-2-enoyl-CoA <=> (S)-3-Hydroxyoctanoyl-CoA. Reaction R04746. No gene is listed for this step.
19) (S)-3-Hydroxyoctanoyl-CoA <=> 3-Oxooctanoyl-CoA. Reaction R04745. No gene is listed for this step.
20) 3-Oxooctanoyl-CoA <=> Hexanoyl-CoA + Acetyl-CoA. Hexanoyl-CoA + Acetyl-CoA <=> CoA + 3-Oxooctanoyl-CoA (R04747, EC 2.3.1.16). Catalysed by acetyl-CoA acyltransferase 1: KLTH0E00682g.
21) Hexanoyl-CoA => trans-Hex-2-enoyl-CoA. Hexanoyl-CoA + FAD <=> trans-Hex-2-enoyl-CoA + FADH2 (R04751, EC 1.3.3.6). Catalysed by acyl-CoA oxidase: KLTH0G01914g.
22) trans-Hex-2-enoyl-CoA <=> (S)-Hydroxyhexanoyl-CoA. Reaction R04749. No gene is listed for this step.
23) (S)-Hydroxyhexanoyl-CoA <=> 3-Oxohexanoyl-CoA. Reaction R04748. No gene is listed for this step.
24) 3-Oxohexanoyl-CoA <=> Butanoyl-CoA + Acetyl-CoA. Acetyl-CoA + Butanoyl-CoA <=> CoA + 3-Oxohexanoyl-CoA (R01177, EC 2.3.1.16, 2.3.1.9). Catalysed by acetyl-CoA C-acetyltransferase: KLTH0E11154g; acetyl-CoA acyltransferase 1: KLTH0E00682g.
25) Butanoyl-CoA <=> Crotonoyl-CoA. Butanoyl-CoA + FAD <=> FADH2 + Crotonoyl-CoA (R01175, EC 1.3.3.6). Catalysed by acyl-CoA oxidase: KLTH0G01914g.
26) Crotonoyl-CoA <=> (S)-3-Hydroxybutanoyl-CoA. Reaction R03026. No gene is listed for this step.
27) (S)-3-Hydroxybutanoyl-CoA <=> Acetoacetyl-CoA. Reaction R01975. No gene is listed for this step.
28) Acetoacetyl-CoA <=> Acetyl-CoA. 2 Acetyl-CoA <=> CoA + Acetoacetyl-CoA (R00238, EC 2.3.1.16, 2.3.1.9). Catalysed by acetyl-CoA C-acetyltransferase: KLTH0E11154g; acetyl-CoA acyltransferase 1: KLTH0E00682g.

[beta-Oxidation, peroxisome, VLCFA (module M00861, partly present)]
1) (6Z,9Z,12Z,15Z,18Z,21Z)-Tetracosahexaenoyl-CoA => (2E,6Z,9Z,12Z,15Z,18Z,21Z)-Tetracosaheptaenoyl-CoA. (6Z,9Z,12Z,15Z,18Z,21Z)-Tetracosahexaenoyl-CoA + Oxygen <=> (2E,6Z,9Z,12Z,15Z,18Z,21Z)-Tetracosaheptaenoyl-CoA + Hydrogen peroxide (R07934, EC 1.3.3.6). Catalysed by acyl-CoA oxidase: KLTH0G01914g.
2) (2E,6Z,9Z,12Z,15Z,18Z,21Z)-Tetracosaheptaenoyl-CoA => (3R,6Z,9Z,12Z,15Z,18Z,21Z)-3-Hydroxytetracosahexaenoyl-CoA. Reaction R07935. No gene is listed for this step.
3) (3R,6Z,9Z,12Z,15Z,18Z,21Z)-3-Hydroxytetracosahexaenoyl-CoA => (6Z,9Z,12Z,15Z,18Z,21Z)-3-Oxotetracosahexaenoyl-CoA. Reaction R07936. No gene is listed for this step.
4) (6Z,9Z,12Z,15Z,18Z,21Z)-3-Oxotetracosahexaenoyl-CoA => (4Z,7Z,10Z,13Z,16Z,19Z)-Docosahexaenoyl-CoA. (4Z,7Z,10Z,13Z,16Z,19Z)-Docosahexaenoyl-CoA + Acetyl-CoA <=> CoA + (6Z,9Z,12Z,15Z,18Z,21Z)-3-Oxotetracosahexaenoyl-CoA (R07937, EC 2.3.1.16). Catalysed by acetyl-CoA acyltransferase 1: KLTH0E00682g.
5) New starting compound: (6Z,9Z,12Z,15Z,18Z)-Tetracosapentaenoyl-CoA => (2E,6Z,9Z,12Z,15Z,18Z)-Tetracosahexaenoyl-CoA. (6Z,9Z,12Z,15Z,18Z)-Tetracosapentaenoyl-CoA + Oxygen <=> (2E,6Z,9Z,12Z,15Z,18Z)-Tetracosahexaenoyl-CoA + Hydrogen peroxide (R07950, EC 1.3.3.6). Catalysed by acyl-CoA oxidase: KLTH0G01914g.
6) (2E,6Z,9Z,12Z,15Z,18Z)-Tetracosahexaenoyl-CoA => (3R,6Z,9Z,12Z,15Z,18Z)-3-Hydroxytetracosapentaenoyl-CoA. Reaction R07951. No gene is listed for this step.
7) (3R,6Z,9Z,12Z,15Z,18Z)-3-Hydroxytetracosapentaenoyl-CoA => (6Z,9Z,12Z,15Z,18Z)-3-Oxotetracosapentaenoyl-CoA. Reaction R07952. No gene is listed for this step.
8) (6Z,9Z,12Z,15Z,18Z)-3-Oxotetracosapentaenoyl-CoA => (4Z,7Z,10Z,13Z,16Z)-Docosapentaenoyl-CoA. (4Z,7Z,10Z,13Z,16Z)-Docosapentaenoyl-CoA + Acetyl-CoA <=> CoA + (6Z,9Z,12Z,15Z,18Z)-3-Oxotetracosapentaenoyl-CoA (R07953, EC 2.3.1.16). Catalysed by acetyl-CoA acyltransferase 1: KLTH0E00682g.

[Further reactions]
trans-Hex-2-enoyl-CoA => Hexanoyl-CoA. trans-Hex-2-enoyl-CoA + NADPH + H+ <=> Hexanoyl-CoA + NADP+ (R06985, EC 1.3.1.38). Catalysed by mitochondrial enoyl-[acyl-carrier protein] reductase / trans-2-enoyl-CoA reductase: KLTH0C09020g.
trans-Oct-2-enoyl-CoA => Octanoyl-CoA. Octanoyl-CoA + NADP+ <=> trans-Oct-2-enoyl-CoA + NADPH + H+ (R03776, EC 1.3.1.38). Catalysed by mitochondrial enoyl-[acyl-carrier protein] reductase / trans-2-enoyl-CoA reductase: KLTH0C09020g.
trans-Dec-2-enoyl-CoA => Decanoyl-CoA. Decanoyl-CoA + NADP+ <=> trans-Dec-2-enoyl-CoA + NADPH + H+ (R04753, EC 1.3.1.38). Catalysed by mitochondrial enoyl-[acyl-carrier protein] reductase / trans-2-enoyl-CoA reductase: KLTH0C09020g.
2-trans-Dodecenoyl-CoA => Lauroyl-CoA. Lauroyl-CoA + NADP+ <=> 2-trans-Dodecenoyl-CoA + NADPH + H+ (R03856, EC 1.3.1.38). Catalysed by mitochondrial enoyl-[acyl-carrier protein] reductase / trans-2-enoyl-CoA reductase: KLTH0C09020g.
trans-Tetradec-2-enoyl-CoA => Tetradecanoyl-CoA. Tetradecanoyl-CoA + NADP+ <=> trans-Tetradec-2-enoyl-CoA + NADPH + H+ (R03989, EC 1.3.1.38). Catalysed by mitochondrial enoyl-[acyl-carrier protein] reductase / trans-2-enoyl-CoA reductase: KLTH0C09020g.
trans-Hexadec-2-enoyl-CoA => Palmitoyl-CoA. Palmitoyl-CoA + NADP+ <=> trans-Hexadec-2-enoyl-CoA + NADPH + H+ (R01278, EC 1.3.1.38). Catalysed by mitochondrial enoyl-[acyl-carrier protein] reductase / trans-2-enoyl-CoA reductase: KLTH0C09020g.
Hexadecanoic acid => Palmitoyl-CoA. ATP + Hexadecanoic acid + CoA <=> AMP + Palmitoyl-CoA + Diphosphate (R01280, EC 6.2.1.3). Catalysed by long-chain-fatty-acid---CoA ligase: KLTH0E13926g, KLTH0F13838g.
Hexadecanoyl-[acp] => 3-Oxostearoyl-[acp]. Hexadecanoyl-[acp] + Malonyl-[acyl-carrier protein] <=> 3-Oxostearoyl-[acp] + Acyl-carrier protein + CO2 (R07762, EC 2.3.1.179, 2.3.1.199). Catalysed by 3-oxoacyl-[acyl-carrier-protein] synthase II: KLTH0A04334g; fatty acid elongase 2: KLTH0F03740g; fatty acid elongase 3: KLTH0D13596g.
3-Oxostearoyl-[acp] => (3R)-3-Hydroxyoctadecanoyl-[acyl-carrier protein]. 3-Oxostearoyl-[acp] + NADPH + H+ <=> (3R)-3-Hydroxyoctadecanoyl-[acyl-carrier protein] + NADP+ (R07763, EC 1.1.1.100). Catalysed by 3-oxoacyl-[acyl-carrier protein] reductase: KLTH0D08448g.
Hexadecanoyl-[acp] => Palmitoyl-CoA. Hexadecanoyl-[acp] + CoA <=> Palmitoyl-CoA + Acyl-carrier protein (R10700, EC 2.3.1.86). Catalysed by fatty acid synthase subunit beta, fungi type: KLTH0D15070g.
Palmitoyl-CoA => 3-Oxostearoyl-CoA. Malonyl-CoA + Palmitoyl-CoA <=> 3-Oxostearoyl-CoA + CoA + CO2 (R07758, EC 2.3.1.199). Catalysed by fatty acid elongase 2: KLTH0F03740g; fatty acid elongase 3: KLTH0D13596g.
3-Oxostearoyl-CoA => 3-Hydroxyoctadecanoyl-CoA. 3-Oxostearoyl-CoA + NADPH + H+ <=> 3-Hydroxyoctadecanoyl-CoA + NADP+ (R07759, EC 1.1.1.330). Catalysed by 17beta-estradiol 17-dehydrogenase / very-long-chain 3-oxoacyl-CoA reductase: KLTH0E11902g.
3-Hydroxyoctadecanoyl-CoA => (2E)-Octadecenoyl-CoA. 3-Hydroxyoctadecanoyl-CoA <=> (2E)-Octadecenoyl-CoA + H2O (R07760, EC 4.2.1.134). Catalysed by very-long-chain (3R)-3-hydroxyacyl-CoA dehydratase: KLTH0D03410g.
(2E)-Octadecenoyl-CoA => Stearoyl-CoA. (2E)-Octadecenoyl-CoA + NADPH + H+ <=> Stearoyl-CoA + NADP+ (R07761, EC 1.3.1.93). Catalysed by very-long-chain enoyl-CoA reductase: KLTH0E15950g.
Links Stearoyl-CoA and Oleoyl-CoA. Stearoyl-CoA + 2 Ferrocytochrome b5 + Oxygen + 2 H+ <=> Oleoyl-CoA + 2 Ferricytochrome b5 + 2 H2O (R02222, EC 1.14.19.1). Catalysed by stearoyl-CoA desaturase (Delta-9 desaturase): KLTH0G06358g, KLTH0H06798g.
Links Oleoyl-CoA and Linoleoyl-CoA. Oleoyl-CoA + 2 Ferrocytochrome b5 + Oxygen + 2 H+ <=> Linoleoyl-CoA + 2 Ferricytochrome b5 + 2 H2O (R11043, EC 1.14.19.6). Catalysed by omega-6 fatty acid desaturase / acyl-lipid omega-6 desaturase (Delta-12 desaturase): KLTH0D13640g.
Linoleoyl-CoA => (9Z,12Z,15Z)-Octadecatrienoyl-CoA. Linoleoyl-CoA + 2 Ferrocytochrome b5 + Oxygen + 2 H+ <=> (9Z,12Z,15Z)-Octadecatrienoyl-CoA + 2 Ferricytochrome b5 + 2 H2O (R12205, EC 1.14.19.-). Catalysed by omega-3 fatty acid desaturase (Delta-15 desaturase): KLTH0E10912g.

[Modules complete in this genome]
beta-Oxidation, acyl-CoA synthesis (M00086)
Fatty acid elongation in endoplasmic reticulum (M00415)
Fatty acid biosynthesis, initiation (M00082)
Fatty acid biosynthesis, elongation (M00083)
Fatty acid biosynthesis in mitochondria, fungi (M00874)
